Fatty acid biosynthesis in Marinobacter salarius
Subsystem of KBase model GCF_000831005.1, a genome-scale metabolic model of Marinobacter salarius. It holds 18 reactions and 18 genes.
The model file names no subsystems; reactions are grouped by the subsystem or pathway that their identifiers have in BiGG, VMH, KEGG or MetaCyc, so a group may be only a fragment of its pathway.

reaction | equation | compartment | EC | gene rule | PMID
rxn05346_c0: butyryl-[acyl-carrier protein]:malonyl-[acyl-carrier-protein] C-acyltransferase (decarboxylating) | Butyryl-ACP + Malonyl-acyl-carrierprotein- → CO2 + 3-Oxohexanoyl-[acp] + ACP | cytosol | 2.3.1.179, 2.3.1.180, 2.3.1.41 | AU15_RS07065 and AU15_RS15225 | -
rxn05337_c0: (3R)-3-Hydroxyhexanoyl-[acyl-carrier-protein]:NADP+ oxidoreductase | NADP + D-3-Hydroxyhexanoyl-[acp] ⇌ NADPH + 3-Oxohexanoyl-[acp] | cytosol | 1.1.1.100, 2.3.1.85, 2.3.1.86 | AU15_RS01270 and AU15_RS03805 and AU15_RS05270 and AU15_RS01365 and AU15_RS10025 and AU15_RS18800 and AU15_RS18815 | -
rxn05347_c0: Acyl-[acyl-carrier-protein]:malonyl-[acyl-carrier-protein] C-acyltransferase (decarboxylating) | Malonyl-acyl-carrierprotein- + Acetyl-ACP ⇌ CO2 + Acetoacetyl-ACP + ACP | cytosol | 2.3.1.179, 2.3.1.180, 2.3.1.41 | AU15_RS07065 and AU15_RS15225 | -
rxn05339_c0: (3R)-3-Hydroxybutanoyl-[acyl-carrier protein]:NADP+ oxidoreductase | NADP + (R)-3-Hydroxybutanoyl-[acyl-carrier protein] ⇌ NADPH + Acetoacetyl-ACP | cytosol | 1.1.1.100, 2.3.1.85, 2.3.1.86 | AU15_RS01270 and AU15_RS03805 and AU15_RS05270 and AU15_RS01365 and AU15_RS10025 and AU15_RS18800 and AU15_RS18815 | -
rxn05349_c0: acetyl-CoA:[acyl-carrier-protein] S-acetyltransferase | Acetyl-CoA + ACP ⇌ CoA + Acetyl-ACP | cytosol | 2.3.1.179, 2.3.1.180, 2.3.1.38 | AU15_RS07065 and AU15_RS15225 | -
rxn06672_c0: biotin-carboxyl-carrier-protein:carbon-dioxide ligase (ADP-forming) | ATP + H2CO3 + Holo-[carboxylase] ⇌ ADP + Phosphate + H+ + Carboxybiotin-carboxyl-carrier protein | cytosol | 6.3.4.14 | AU15_RS02515 and AU15_RS02520 | -
rxn05350_c0: hexanoyl-[acyl-carrier protein]:malonyl-[acyl-carrier-protein] C-acyltransferase (decarboxylating) | H+ + Hexanoyl-ACP + Malonyl-acyl-carrierprotein- → CO2 + 3-oxooctanoyl-acp + ACP | cytosol | 2.3.1.179, 2.3.1.180, 2.3.1.41 | AU15_RS07065 and AU15_RS15225 | -
rxn05341_c0: (3R)-3-Hydroxyoctanoyl-[acyl-carrier-protein]:NADP+ oxidoreductase | NADP + (R)-3-Hydroxyoctanoyl-[acyl-carrier protein] ⇌ NADPH + H+ + 3-oxooctanoyl-acp | cytosol | 1.1.1.100, 2.3.1.85, 2.3.1.86 | AU15_RS01270 and AU15_RS03805 and AU15_RS05270 and AU15_RS01365 and AU15_RS10025 and AU15_RS18800 and AU15_RS18815 | -
rxn05348_c0: Decanoyl-[acyl-carrier protein]:malonyl-[acyl-carrier-protein] C-acyltransferase (decarboxylating) | Decanoyl-ACP + Malonyl-acyl-carrierprotein- → CO2 + 3-oxododecanoyl-acp + ACP | cytosol | 2.3.1.179, 2.3.1.180, 2.3.1.41 | AU15_RS07065 and AU15_RS15225 | -
rxn05340_c0: (3R)-3-Hydroxydodecanoyl-[acyl-carrier-protein]:NADP+ oxidoreductase | NADP + D-3-Hydroxydodecanoyl-[acp] ⇌ NADPH + 3-oxododecanoyl-acp | cytosol | 1.1.1.100, 2.3.1.85, 2.3.1.86 | AU15_RS01270 and AU15_RS03805 and AU15_RS05270 and AU15_RS01365 and AU15_RS10025 and AU15_RS18800 and AU15_RS18815 | -
rxn05345_c0: dodecanoyl-[acyl-carrier-protein]:malonyl-[acyl-carrier-protein] C-acyltransferase (decarboxylating) | Dodecanoyl-ACP + Malonyl-acyl-carrierprotein- → CO2 + 3-oxotetradecanoyl-acp + ACP | cytosol | 2.3.1.179, 2.3.1.180, 2.3.1.41 | AU15_RS07065 and AU15_RS15225 | -
rxn05342_c0: (3R)-3-Hydroxytetradecanoyl-[acyl-carrier-protein]:NADP+ oxidoreductase | NADP + HMA ⇌ NADPH + 3-oxotetradecanoyl-acp | cytosol | 1.1.1.100, 2.3.1.85, 2.3.1.86 | AU15_RS01270 and AU15_RS03805 and AU15_RS05270 and AU15_RS01365 and AU15_RS10025 and AU15_RS18800 and AU15_RS18815 | -
rxn05336_c0: (3R)-3-Hydroxypalmitoyl-[acyl-carrier-protein]:NADP+ oxidoreductase | NADP + R-3-hydroxypalmitoyl-acyl-carrierprotein- ⇌ NADPH + 3-oxohexadecanoyl-acp | cytosol | 1.1.1.100, 2.3.1.85, 2.3.1.86 | AU15_RS01270 and AU15_RS03805 and AU15_RS05270 and AU15_RS01365 and AU15_RS10025 and AU15_RS18800 and AU15_RS18815 | -
rxn05338_c0: (3R)-3-Hydroxydecanoyl-[acyl-carrier-protein]:NADP+ oxidoreductase | NADP + (R)-3-Hydroxydecanoyl-[acyl-carrier protein] ⇌ NADPH + H+ + 3-oxodecanoyl-acp | cytosol | 1.1.1.100, 2.3.1.85, 2.3.1.86 | AU15_RS01270 and AU15_RS03805 and AU15_RS05270 and AU15_RS01365 and AU15_RS10025 and AU15_RS18800 and AU15_RS18815 | -
rxn09450_c0: fatty-acid--CoA ligase (hexadecenoate), peroxisomal | ATP + CoA + hexadecenoate → PPi + AMP + Hexadecenoyl-CoA | cytosol | - | AU15_RS21165 and AU15_RS14225 and AU15_RS18795 and AU15_RS06460 and AU15_RS15395 and AU15_RS18140 and AU15_RS04890 | -
rxn00947_c0: Palmitate:CoA ligase (AMP-forming) | ATP + CoA + Palmitate → PPi + AMP + H+ + Palmitoyl-CoA | cytosol | 6.2.1.3 | AU15_RS21165 and AU15_RS14225 and AU15_RS18795 and AU15_RS06460 and AU15_RS15395 and AU15_RS18140 and AU15_RS04890 | -
rxn05344_c0: Tetradecanoyl-[acyl-carrier protein]:malonyl-[acyl-carrier-protein] C-acyltransferase (decarboxylating) | Myristoyl-ACP + Malonyl-acyl-carrierprotein- → CO2 + 3-oxohexadecanoyl-acp + ACP | cytosol | 2.3.1.179, 2.3.1.180, 2.3.1.41 | AU15_RS07065 and AU15_RS15225 | -
rxn05343_c0: Octanoyl-[acyl-carrier protein]:malonyl-[acyl-carrier-protein] C-acyltransferase (decarboxylating) | Octanoyl-ACP + Malonyl-acyl-carrierprotein- → CO2 + 3-oxodecanoyl-acp + ACP | cytosol | 2.3.1.179, 2.3.1.180, 2.3.1.41 | AU15_RS07065 and AU15_RS15225 | -